AGORA2 Escherichia coli O104 H4 str H112180282: Tryptophan metabolism
Organism: Escherichia coli O104 H4 str H112180282
18 reactions and 27 genes.

reaction | equation | compartment | EC | gene rule | PMID
5HLTDL: 5-Hydroxy-L-Tryptophan Decarboxy-Lyase | 5-hydroxy-L-tryptophan + H+ => CO2 + Serotonin | cytosol | 4.1.1.28 | WP_001005579.1 or I1C_RS0124755 | -
5HXKYNDCL: 5-Hydroxykynurenamine Decarboxy-Lyase | 5-hydroxykynurenine + H+ => 5-Hydroxykynurenamine + CO2 | cytosol | 4.1.1.28 | WP_001005579.1 or I1C_RS0124755 | -
ACACT1r: Acetyl Coenzyme A C-Acetyltransferase | 2 Acetyl-CoA <=> Acetoacetyl-CoA + CoA | cytosol | 2.3.1.9 | (WP_000438788.1 or WP_000531990.1 or I1C_RS0124160 or I1C_RS0115575) or (WP_000656051.1 or WP_001206184.1 or I1C_RS0118130 or I1C_RS0124160 or I1C_RS0115575) | -
ANS: anthranilate synthase | chorismate + L-glutamine => anthranilate + L-glutamate + H+ + Pyruvate | cytosol | 4.1.3.27 | 1038927.6.3648_2_5.peg or 1038927.6.3649_1.peg | -
ANPRT: anthranilate phosphoribosyltransferase | anthranilate + 5-Phospho-alpha-D-ribose 1-diphosphate => Diphosphate + N-(5-Phospho-D-ribosyl)anthranilate | cytosol | 2.4.2.18 | 1038927.6.3648_2_5.peg | -
PRAI: phosphoribosylanthranilate isomerase | N-(5-Phospho-D-ribosyl)anthranilate <=> 1-(2-Carboxyphenylamino)-1-deoxy-D-ribulose 5-phosphate | cytosol | 5.3.1.24 | 1038927.6.3647_9_6.peg | -
IGPS: indole-3-glycerol-phosphate synthase | 1-(2-Carboxyphenylamino)-1-deoxy-D-ribulose 5-phosphate + H+ => C-(3-Indolyl)-glycerol 3-phosphate + CO2 + H2O | cytosol | 4.1.1.48 | 1038927.6.3647_9_6.peg | -
TRPS1: tryptophan synthase (indoleglycerol phosphate) | C-(3-Indolyl)-glycerol 3-phosphate + L-serine => Glyceraldehyde 3-phosphate + H2O + L-tryptophan | cytosol | 4.2.1.20 | 1038927.6.3645_10.peg or 1038927.6.3646_11.peg | -
TRPS3r: (1S,2R)-1-C-(indol-3-yl)glycerol 3-phosphate | C-(3-Indolyl)-glycerol 3-phosphate <=> Glyceraldehyde 3-phosphate + Indole | cytosol | 4.2.1.20 | (I1C_RS0109305 and I1C_RS0109310) or I1C_RS0103520 | -
TRPS2: tryptophan synthase (indole) | Indole + L-serine => H2O + L-tryptophan | cytosol | 4.2.1.122, 4.2.1.20 | (I1C_RS0109310 and I1C_RS0109305) or I1C_RS0103520 | -
LTDCL: L-Tryptophan Decarboxy-Lyase | H+ + L-tryptophan => CO2 + Tryptamine | cytosol | 4.1.1.28 | WP_001005579.1 or I1C_RS0124755 | -
L_TRPCOO: Tryptophan 2-monooxygenase | O2 + L-tryptophan => CO2 + H2O + Indole-3-acetamide | cytosol | 1.13.12.3 | - | -
TRPAS2i: Tryptophanase (L-tryptophan) irreversible | H2O + L-tryptophan => Indole + Ammonium + Pyruvate | cytosol | - | - | -
ANS2: anthranilate synthase 2 | chorismate + Ammonium => anthranilate + H2O + H+ + Pyruvate | cytosol | 4.1.3.27 | (I1C_RS0109320 and I1C_RS0109325) or (I1C_RS0103350 or WP_000052202.1) | -
FEDHPNTOR: 5-(2-Formylethyl)-4,6-dihydroxypicolinate: NADP+ Oxidoreductase | 5-(beta-Formylethyl)-4,6-dihydroxypicolinate + H2O + NADP+ <=> 5-(beta-Carboxyethyl)-4,6-dihydroxypicolinate + 2 H+ + NADPH | cytosol | - | WP_001289162.1 or I1C_RS0121580 or WP_000799956.1 | -
FEDHPOR: 5-(2-Formylethyl)-4,6-dihydroxypicolinate: NAD+ Oxidoreductase | 5-(beta-Formylethyl)-4,6-dihydroxypicolinate + H2O + NAD+ <=> 5-(beta-Carboxyethyl)-4,6-dihydroxypicolinate + 2 H+ + NADH | cytosol | - | I1C_RS0121580 or WP_001289162.1 or WP_000799956.1 | -
HMR_4227: Catalase | 2 3-hydroxyanthranilate + 4 O2 => Cinnavalininate + 2 Hydrogen peroxide + 4 H+ + 2 superoxide | cytosol | 1.11.1.6 | I1C_RS0124690 or I1C_RS0112065 | -
PCLAD: Picolinic Acid Decarboxylase | cis,cis-2-amino-3-(3-oxoprop-1-enyl)but-2-enedioate + H+ => 2-aminomuconate 6-semialdehyde(1-) + CO2 | cytosol | 4.1.1.45 | WP_001265681.1 | -

Genes: WP_001005579.1, I1C_RS0124755, WP_000438788.1, WP_000531990.1, I1C_RS0124160, I1C_RS0115575, WP_000656051.1, WP_001206184.1, I1C_RS0118130, 1038927.6.3648_2_5.peg, 1038927.6.3649_1.peg, I1C_RS0109320, I1C_RS0109325, I1C_RS0103350, WP_000052202.1, WP_001289162.1, I1C_RS0121580, WP_000799956.1, I1C_RS0124690, I1C_RS0112065, 1038927.6.3647_9_6.peg, WP_001265681.1, 1038927.6.3645_10.peg, 1038927.6.3646_11.peg, I1C_RS0109310, I1C_RS0109305, I1C_RS0103520